L-isoleucine biosynthesis I (from threonine) in an organism or community that the file does not name
Subsystem of GCA_025147325.1 (dienerlab/2026_strain_course), a genome-scale metabolic model of an organism or community that the file does not name. It holds 16 reactions and 3 genes.

1. L-Leucine:2-oxoglutarate aminotransferase, EC 2.6.1.42
   2-Oxoglutarate + L-Leucine <=> L-Glutamate + 4MOP  (cytosol)
   Genes: CP102262_1_1194

2. L-Valine:2-oxoglutarate aminotransferase, EC 2.6.1.42
   2-Oxoglutarate + L-Valine <=> L-Glutamate + 3-Methyl-2-oxobutanoate  (cytosol)
   Genes: CP102262_1_1194

3. L-Isoleucine:2-oxoglutarate aminotransferase, EC 2.6.1.42
   2-Oxoglutarate + L-Isoleucine <=> L-Glutamate + 3MOP  (cytosol)
   Genes: CP102262_1_1194

4. 2,3-Dihydroxy-3-methylbutanoate hydro-lyase, EC 4.2.1.9
   2,3-Dihydroxy-isovalerate => H2O + 3-Methyl-2-oxobutanoate  (cytosol)
   Genes: CP102262_1_3345

5. (R)-2,3-Dihydroxy-3-methylbutanoate hydro-lyase, EC 4.2.1.9
   (2R)-2,3-dihydroxy-3-methylbutanoate => H2O + 3-Methyl-2-oxobutanoate  (cytosol)
   Genes: CP102262_1_3345

6. 2-iminopropanoate deaminase, EC 3.5.99.10
   H2O + 2-iminiopropanoate => Pyruvate + NH3  (cytosol)

7. pyruvate:pyruvate acetaldehydetransferase (decarboxylating), EC 2.2.1.6
   2 Pyruvate + H+ => CO2 + ALCTT  (cytosol)
   Genes: CP102262_1_3344

8. 2-Acetolactate pyruvate-lyase (carboxylating), EC 2.2.1.6
   ALCTT + TPP <=> Pyruvate + 2-Hydroxyethyl-ThPP  (cytosol)
   Genes: CP102262_1_3344

9. pyruvate:thiamin diphosphate acetaldehydetransferase (decarboxylating), EC 2.2.1.6
   Pyruvate + H+ + TPP => CO2 + 2-Hydroxyethyl-ThPP  (cytosol)
   Genes: CP102262_1_3344

10. (S)-2-Aceto-2-hydroxybutanoate pyruvate-lyase (carboxylating), EC 2.2.1.6
   2-Hydroxyethyl-ThPP + 2-Oxobutyrate <=> TPP + 2-Aceto-2-hydroxybutanoate  (cytosol)
   Genes: CP102262_1_3344

11. (S)-2-Acetolactate pyruvate-lyase (carboxylating), EC 2.2.1.6
   TPP + (2S)-2-hydroxy-2-methyl-3-oxobutanoate <=> Pyruvate + 2-Hydroxyethyl-ThPP  (cytosol)
   Genes: CP102262_1_3344

12. pyruvate:2-oxobutanoate acetaldehydetransferase (decarboxylating), EC 2.2.1.6
   Pyruvate + H+ + 2-Oxobutyrate => CO2 + 2-Aceto-2-hydroxybutanoate  (cytosol)
   Genes: CP102262_1_3344

13. ketol-acid reductoisomerase (2-Acetolactate), EC 1.1.1.383
   H+ + NADPH + 2-Aceto-2-hydroxybutanoate <=> NADP + 2,3-Dihydroxy-3-methylvalerate  (cytosol)

14. (R)-2,3-Dihydroxy-3-methylpentanoate hydro-lyase, EC 4.2.1.9
   2,3-Dihydroxy-3-methylvalerate => H2O + 3MOP  (cytosol)
   Genes: CP102262_1_3345

15. dihydroxy-acid dehydratase (2,3-dihydroxy-3-methylpentanoate), EC 4.2.1.9
   2,3-Dihydroxy-3-methylvalerate => H2O + (R)-2-Oxo-3-methylpentanoate  (cytosol)
   Genes: CP102262_1_3345

16. pyruvate:pyruvate acetaldehydetransferase (decarboxylating), EC 2.2.1.6
   2 Pyruvate + H+ => CO2 + (2S)-2-hydroxy-2-methyl-3-oxobutanoate  (cytosol)
   Genes: CP102262_1_3344